One subsystem of SRR9220598.asm1 (Gibbons-Lab/2021_microbiome_course_data), a genome-scale metabolic model of an organism or community that the file does not name: 15 reactions and 30 genes.
The model file names no subsystems; reactions are grouped by the subsystem or pathway that their identifiers have in BiGG, VMH, KEGG or MetaCyc, so a group may be only a fragment of its pathway.

- D-Glucose 6-phosphate + NADP+ <=> 6-phospho-D-glucono-1,5-lactone + H+ + NADPH in the cytosol. Glucose 6-phosphate dehydrogenase (EC 1.1.1.363, 1.1.1.49), encoded by k141_159_60 or k141_159_604.
- 6-phospho-D-glucono-1,5-lactone + H2O => 6-Phospho-D-gluconate + H+ in the cytosol. 6-phosphogluconolactonase (EC 3.1.1.31), encoded by k141_140_101 or k141_159_604 or k141_68_18 or k141_82_42.
- 6-Phospho-D-gluconate => 2-Dehydro-3-deoxy-D-gluconate 6-phosphate + H2O in the cytosol. 6-phosphogluconate dehydratase (EC 4.2.1.12), encoded by k141_159_59 or k141_159_605 or k141_45_196 or k141_91_7.
- 2-Dehydro-3-deoxy-D-gluconate 6-phosphate => Glyceraldehyde 3-phosphate + Pyruvate in the cytosol. 2-dehydro-3-deoxy-phosphogluconate aldolase (EC 4.1.2.14, 4.1.2.55), encoded by k141_159_58 or k141_159_606 or k141_82_66.
- Glyceraldehyde 3-phosphate + Sedoheptulose 7-phosphate <=> D-Erythrose 4-phosphate + D-Fructose 6-phosphate in the cytosol. Transaldolase (EC 2.2.1.2), encoded by k141_106_51 or k141_129_14 or k141_88_111.
- Sedoheptulose 1,7-bisphosphate <=> Dihydroxyacetone phosphate + D-Erythrose 4-phosphate in the cytosol. Sedoheptulose 1,7-bisphosphate D-glyceraldehyde-3-phosphate-lyase (EC 4.1.2.13), encoded by k141_159_317 or k141_39_162 or k141_89_146.
- D-Erythrose 4-phosphate + D-Xylulose 5-phosphate <=> D-Fructose 6-phosphate + Glyceraldehyde 3-phosphate in the cytosol. Transketolase (EC 2.2.1.1), encoded by k141_106_52 or k141_39_176.
- Alpha-D-Ribose 5-phosphate + D-Xylulose 5-phosphate <=> Glyceraldehyde 3-phosphate + Sedoheptulose 7-phosphate in the cytosol. Transketolase (EC 2.2.1.1), encoded by k141_106_52 or k141_39_176.
- ATP + Sedoheptulose 7-phosphate => ADP + H+ + Sedoheptulose 1,7-bisphosphate in the cytosol. Phosphofructokinase (s7p) (EC 2.7.1.11), encoded by k141_25_69.
- H2O + Sedoheptulose 1,7-bisphosphate => Phosphate + Sedoheptulose 7-phosphate in the cytosol. Sedoheptulose-bisphosphatase (EC 3.1.3.11, 3.1.3.37), encoded by k141_25_78.
- 6-Phospho-D-gluconate + NADP+ => CO2 + NADPH + D-Ribulose 5-phosphate in the cytosol. Phosphogluconate dehydrogenase (EC 1.1.1.351, 1.1.1.44), encoded by k141_159_257 or k141_159_407 or k141_89_132.
- D-Ribulose 5-phosphate <=> D-Xylulose 5-phosphate in the cytosol. Ribulose 5-phosphate 3-epimerase (EC 5.1.3.1), encoded by k141_124_125 or k141_32_138.
- Alpha-D-Ribose 5-phosphate <=> D-Ribulose 5-phosphate in the cytosol. Ribose-5-phosphate isomerase (EC 5.3.1.6), encoded by k141_24_83 or k141_39_151.
- D-Glucose 6-phosphate <=> Beta D glucose 6 phosphate in the cytosol. Glucose 6 phosphate isomerase (EC 5.1.3.15, 5.3.1.9), encoded by k141_24_18.
- Beta D glucose 6 phosphate + NADP+ => 6-phospho-D-glucono-1,5-lactone + H+ + NADPH in the cytosol. Beta-D-Glucose-6-phosphate NADP+ 1-oxoreductase (EC 1.1.1.363, 1.1.1.49), encoded by k141_159_60 or k141_159_604.

Subsystem: Pentose phosphate pathway